Pyruvate metabolism in an organism or community that the file does not name
Subsystem of initial_model (xw685813-arch/ecixeh674), a genome-scale metabolic model of an organism or community that the file does not name. It holds 5 reactions and 4 genes.
The model file names no subsystems; reactions are grouped by the subsystem or pathway that their identifiers have in BiGG, VMH, KEGG or MetaCyc, so a group may be only a fragment of its pathway.

reaction | equation | compartment | EC | gene rule | PMID
rxn00161_c0: (S)-Malate:NADP+ oxidoreductase(oxaloacetate-decarboxylating) | NADP + L-Malate → NADPH + CO2 + Pyruvate | cytosol | 1.1.1.40 | Y3.CDS.925 | -
rxn00157_c0: Acetyl-CoA:formate C-acetyltransferase | CoA + Pyruvate → Acetyl-CoA + Formate | cytosol | 2.3.1.54 | Y3.CDS.2011 | -
rxn00227_c0: Acetyl phosphate phosphohydrolase | H2O + Acetylphosphate → Phosphate + Acetate + H+ | cytosol | 3.6.1.7 | Y3.CDS.304 | -
rxn01834_c0: (R)-S-Lactoylglutathione methylglyoxal-lyase (isomerizing) | (R)-S-Lactoylglutathione ⇌ GSH + 2-Oxopropanal | cytosol | 4.4.1.5 | Y3.CDS.1920 | -
rxn00251_c0: Orthophosphate:oxaloacetate carboxyl-lyase (phosphorylating) | H2O + CO2 + Phosphoenolpyruvate → Phosphate + Oxaloacetate + H+ | cytosol | 4.1.1.31 | - | -